Path2Models BMID000000142481: Vitamin B6 metabolism
Organism: Listeria monocytogenes N53-1
9 reactions and 5 genes.
The model assigns no subsystems; reactions are grouped by the KEGG pathway of their KEGG reaction, so a group may be only a fragment of its pathway. Arrows are two-way because the pipeline did not curate directions.

1. ATP:pyridoxal 5'-phosphotransferase, EC 2.7.1.35
   H(+) + pyridoxamine 5'-phosphate(1-) + ADP <-> ATP + pyridoxaminium(1+)  (intracellular)
   Genes: BN419_0769

2. pyridoxamine-5'-phosphate phosphohydrolase, EC 3.1.3.74
   H2O + pyridoxamine 5'-phosphate(1-) <-> pyridoxaminium(1+) + phosphate  (intracellular)
   Genes: BN419_0769

3. ATP:pyridoxine 5'-phosphotransferase, EC 2.7.1.-, 2.7.1.35
   H(+) + pyridoxine 5'-phosphate(2-) + ADP <-> ATP + pyridoxine  (intracellular)
   Genes: BN419_0769

4. pyridoxine-5'-phosphate phosphohydrolase, EC 3.1.3.74
   H2O + pyridoxine 5'-phosphate(2-) <-> pyridoxine + phosphate  (intracellular)
   Genes: BN419_0769

5. O-Phospho-4-hydroxy-L-threonine phospho-lyase (adding water), EC 4.2.3.1
   H2O + 4-(phosphonooxy)-L-threonine <-> 4-hydroxy-L-threonine + phosphate  (intracellular)
   Genes: BN419_3026

6. O-Phospho-4-hydroxy-L-threonine:2-oxoglutarate aminotransferase, EC 2.6.1.52
   2-oxoglutarate + 4-(phosphonooxy)-L-threonine <-> (R)-3-hydroxy-2-oxo-4-(phosphonatoooxy)butanoate + L-glutamate  (intracellular)
   Genes: BN419_3370

7. Pyridoxal 5-phosphate synthase, EC 4.3.3.6
   H(+) + pyridoxal 5'-phosphate + 3 H2O + L-glutamate + phosphate <-> D-ribulose 5-phosphate(2-) + L-glutamine zwitterion + D-glyceraldehyde 3-phosphate  (intracellular)
   Genes: BN419_2534 or BN419_2533

8. ATP:pyridoxal 5'-phosphotransferase, EC 2.7.1.35
   H(+) + pyridoxal 5'-phosphate + ADP <-> ATP + pyridoxal  (intracellular)
   Genes: BN419_0769

9. pyridoxal-5'-phosphate phosphohydrolase, EC 3.1.3.74
   pyridoxal + phosphate <-> pyridoxal 5'-phosphate + H2O  (intracellular)
   Genes: BN419_0769

Genes: BN419_2534, BN419_2533, BN419_0769, BN419_3026, BN419_3370